EMBL GEMs Pseudomonas putida KT2440: Alternate Carbon Metabolism
Organism: Pseudomonas putida KT2440
76 reactions and 81 genes.
The model file names no subsystems; reactions are grouped by the subsystem or pathway that their identifiers have in BiGG, VMH, KEGG or MetaCyc, so a group may be only a fragment of its pathway.

- H+ + NADH + 2-Dehydro-D-gluconate -> D-Gluconate + NAD+ in the cytosol. 2-dehydro-D-gluconate reductase (NADH), encoded by NP_743864.1 or NP_746432.1.
- 5-Dehydro-D-gluconate + H+ + NADPH <-> D-Gluconate + NADP+ in the cytosol. 5-dehydro-D-gluconate reductase (EC 1.1.1.69), encoded by NP_744103.1 or NP_744651.1.
- ATP + D-Gluconate -> 6-Phospho-D-gluconate + ADP + H+ in the cytosol. Gluconokinase (EC 2.7.1.12), encoded by NP_745554.1.
- H+ + NADPH + 2-Dehydro-D-gluconate -> D-Gluconate + NADP+ in the cytosol. 2-dehydro-D-gluconate reductase (NADPH) (EC 1.1.1.215), encoded by NP_743864.1 or NP_746432.1.
- D-Ribulose 5-phosphate <-> D-Arabinose 5-phosphate in the cytosol. Arabinose-5-phosphate isomerase (EC 5.3.1.13), encoded by NP_743118.1 or NP_743961.1.
- N-acetylmuramate 6-phosphate + H2O -> N-Acetyl-D-glucosamine 6-phosphate + D-Lactate in the cytosol. N-acetylmuramate 6-phosphate hydrolase (EC 4.2.1.126), no gene assigned.
- Methanol + NAD+ <-> Formaldehyde + H+ + NADH in the cytosol. Alcohol dehydrogenase (methanol) (EC 1.1.1.244), encoded by NP_744826.1.
- D-Glyceraldehyde + H+ + NADH <-> Glycerol + NAD+ in the cytosol. Alcohol dehydrogenase (glycerol) (EC 1.1.1.72), encoded by NP_743773.1 or NP_744947.1.
- ATP + Glycerol -> ADP + Glycerol 3-phosphate + H+ in the cytosol. Glycerol kinase (EC 2.7.1.30), encoded by NP_743236.1.
- Glycerol 3-phosphate + NADP+ <-> Dihydroxyacetone phosphate + H+ + NADPH in the cytosol. Glycerol-3-phosphate dehydrogenase (NADP) (EC 1.1.1.94), encoded by NP_746286.1.
- NAD+ + Butanol <-> Butanal + H+ + NADH in the cytosol. Alcohol dehydrogenase (butanol) (EC 1.1.1, 1.1.1.-), encoded by NP_744826.1 or NP_744947.1.
- Butanal + H2O + NAD+ -> Butyrate (n-C4:0) + 2 H+ + NADH in the cytosol. Aldehyde dehydrogenase (butanal, NAD), encoded by NP_745782.1.
- H2O + NAD+ + Phenylacetaldehyde <-> 2 H+ + NADH + Phenylacetic acid in the cytosol. Aldehyde dehydrogenase (phenylacetaldehyde, NAD) (EC 1.2.1.5), encoded by NP_744100.1.
- ATP + CoA + Phenylacetic acid -> AMP + Phenylacetyl-CoA + Diphosphate in the cytosol. Phenylacetate-CoA ligase (EC 6.2.1.30), encoded by NP_745422.1.
- H2O + NADP+ + Propanal -> 2 H+ + NADPH + Propionate (n-C3:0) in the cytosol. Aldehyde dehydrogenase (propanal, NADP), encoded by NP_744635.1.
- D Arabinose <-> D-Ribulose in the cytosol. L-fucose isomerase (EC 5.3.1.3), encoded by NP_743783.1.
- L-Arabinose <-> L-Ribulose in the cytosol. L-arabinose isomerase (EC 5.3.1.4), no gene assigned.
- ATP + L-Ribulose -> ADP + H+ + L-Ribulose 5-phosphate in the cytosol. L-ribulokinase (L-ribulose) (EC 2.7.1.16), no gene assigned.
- L-Ribulose 5-phosphate <-> D-Xylulose 5-phosphate in the cytosol. L-ribulose-phosphate 4-epimerase (EC 5.1.3.4), encoded by NP_745367.1.
- L-Arginine + H2O -> L-Citrulline + Ammonium in the cytosol. Arginine deiminase (EC 3.5.3.6), encoded by NP_743162.1.
- H2O + Cyclic diguanosine monophosphate -> H+ + 5-Phosphoguanylyl(3->5)guanosine in the cytosol. 3,5-cyclic-nucleotide phosphodiesterase, encoded by NP_742833.1 or NP_744134.2 or NP_744314.1 or NP_744743.1 or NP_745086.1 or NP_745462.1 or NP_745592.2 or NP_745718.1.
- D-tartrate -> H2O + Oxaloacetate in the cytosol. D(-)-tartrate dehydratase (EC 4.2.1.81), encoded by NP_744490.1.
- H2O + Oxaloacetate + Propanoyl-CoA -> 2-Methylcitrate + CoA + H+ in the cytosol. 2-methylcitrate synthase (EC 2.3.3.5), encoded by NP_744484.1.
- 2-Methylcitrate -> Cis-2-Methylaconitate + H2O in the cytosol. 2-methylcitrate dehydratase (EC 4.2.1.79), encoded by NP_744487.1.
- Cis-2-Methylaconitate + H2O <-> Methylisocitrate in the cytosol. 2-methylisocitrate dehydratase (EC 4.2.1.99), encoded by NP_744485.1.
- Methylisocitrate <-> Pyruvate + Succinate in the cytosol. Methylisocitrate lyase (EC 4.1.3.30), encoded by NP_743548.1 or NP_743667.1 or NP_744483.1.
- Succinyl-CoA + 3-Methylbutanoic acid <-> Succinate + Isovaleryl-CoA in the cytosol. 3-oxoacid CoA-transferase (Succinyl-CoA: 3-methylbutanoate), encoded by NP_747367.2.
- 4-Methyl-2-oxopentanoate + CoA + Ferredoxin (oxidized form 4:2) <-> CO2 + H+ + Isovaleryl-CoA + Ferredoxin (reduced form 4:2) in the cytosol. 4-methyl-2-oxopentaoate dehydrogenase (ferredoxin), no gene assigned.
- Propanoyl-CoA + Succinate -> Propionate (n-C3:0) + Succinyl-CoA in the cytosol. Propanoyl-CoA: succinate CoA-transferase (EC 2.8.3.1), encoded by NP_742324.1.
- Formyl-CoA + Oxalate <-> Formate + Oxalyl-CoA in the cytosol. Formyl-CoA Transferase (EC 2.8.3.16), encoded by NP_742328.1 or NP_745145.1.
- ATP + D-Fructose 1-phosphate -> ADP + D-Fructose 1,6-bisphosphate + H+ in the cytosol. Fructose-1-phosphate kinase (EC 2.7.1.56), encoded by NP_742955.1.
- D-Galactarate -> 5-Dehydro-4-deoxy-D-glucarate + H2O in the cytosol. Galactarate dehydratase (EC 4.2.1.42), encoded by NP_745737.1.
- 5-Dehydro-4-deoxy-D-glucarate -> 2-Hydroxy-3-oxopropanoate + Pyruvate in the cytosol. 5-dehydro-4-deoxyglucarate aldolase (EC 4.1.2.20), no gene assigned.
- Hydroxypyruvate <-> 2-Hydroxy-3-oxopropanoate in the cytosol. Hydroxypyruvate isomerase (EC 5.3.1.22), encoded by NP_746414.1.
- 2-Hydroxy-3-oxopropanoate + H+ + NADH <-> (R)-Glycerate + NAD+ in the cytosol. Tartronate semialdehyde reductase (EC 1.1.1.60), encoded by NP_743304.1 or NP_746415.1.
- D-Glucarate -> 5-Dehydro-4-deoxy-D-glucarate + H2O in the cytosol. Glucarate dehydratase (EC 4.2.1.40), encoded by NP_746863.1.
- (3S)-3-Hydroxyadipyl-CoA + NAD+ <-> H+ + NADH + 3-Oxoadipyl-CoA in the cytosol. 3-hydroxyadipyl-CoA dehydrogenase (NAD+) (EC 1.1.1.35), no gene assigned.
- H+ + Hydroxypyruvate + NADH -> (R)-Glycerate + NAD+ in the cytosol. Hydroxypyruvate reductase (NADH) (EC 1.1.1.81), encoded by NP_742923.1 or NP_743864.1 or NP_744678.1 or NP_746432.1 or NP_746698.1.
- H+ + Hydroxypyruvate + NADPH -> (R)-Glycerate + NADP+ in the cytosol. Hydroxypyruvate reductase (NADPH) (EC 1.1.1.81), encoded by NP_743864.1 or NP_744678.1 or NP_746432.1 or NP_746698.1.
- Myo-Inositol + NADP+ <-> H+ + NADPH + 2-Inosose in the cytosol. Ketoinositol reductase, no gene assigned.
- H2O + Lactose -> D-Galactose + D-Glucose in the cytosol. B-galactosidase (EC 3.2.1.23), encoded by NP_743562.1.
- ATP + D-Galactose <-> ADP + Alpha-D-Galactose 1-phosphate + H+ in the cytosol. Galactokinase (EC 2.7.1.6), no gene assigned.
- Alpha-D-Galactose 1-phosphate + UDPglucose <-> D-Glucose 1-phosphate + UDPgalactose in the cytosol. UDPglucose--hexose-1-phosphate uridylyltransferase (EC 2.7.7.12), no gene assigned.
- D-Glucose 1-phosphate <-> D-Glucose 6-phosphate in the cytosol. Phosphoglucomutase (EC 5.4.2.5), encoded by NP_743933.1 or NP_745715.1.
- UDPglucose <-> UDPgalactose in the cytosol. UDPglucose 4-epimerase (EC 5.1.3.2), encoded by NP_742665.1 or NP_743958.1 or NP_745273.1.
- H2O + Lactose -> D-Galactose + D-Glucose in the periplasm. B-galactosidase (EC 3.2.1.23), encoded by NP_743562.1.
- H2O + L-Lactaldehyde + NAD+ -> 2 H+ + L-Lactate + NADH in the cytosol. Lactaldehyde dehydrogenase (EC 1.2.1.22), encoded by NP_745782.1.
- H+ + L-Lactaldehyde + NADH <-> (S)-Propane-1,2-diol + NAD+ in the cytosol. Lacaldehyde reductase (S-propane-1,2-diol forming) (EC 1.1.1.77), encoded by NP_744199.1.
- H2O + 2-Oxopent-4-enoate -> 4-Hydroxy-2-oxopentanoate in the cytosol. 2-oxopent-4-enoate hydratase (EC 4.2.1.80), no gene assigned.
- 4-Hydroxy-2-oxopentanoate -> Acetaldehyde + Pyruvate in the cytosol. 4-hydroxy-2-oxopentanoate aldolase (EC 4.1.3.39), encoded by NP_743947.1.
- Acetaldehyde + H2O + NAD+ -> Acetate + 2 H+ + NADH in the cytosol. Aldehyde dehydrogenase (acetaldehyde, NAD) (EC 1.2.1.5), encoded by NP_742708.1 or NP_744100.1 or NP_744733.2 or NP_744824.1 or NP_744838.1 or NP_745581.1 or NP_745601.1 or NP_745782.1 or NP_747359.1.
- Acetaldehyde + H2O + NADP+ -> Acetate + 2 H+ + NADPH in the cytosol. Aldehyde dehydrogenase (acetaldehyde, NADP) (EC 1.2.1.5), encoded by NP_744635.1 or NP_747473.1.
- 2-Phosphoglycolate + H2O -> Glycolate + Phosphate in the cytosol. Phosphoglycolate phosphatase (EC 3.1.3.18), encoded by NP_742264.1 or NP_742582.1 or NP_744061.1.
- D-Mannose 1-phosphate <-> D-Mannose 6-phosphate in the cytosol. Phosphomannomutase (EC 5.4.2.8), encoded by NP_747389.1.
- D-Mannose 6-phosphate <-> D-Fructose 6-phosphate in the cytosol. Mannose-6-phosphate isomerase (EC 5.3.1.8), encoded by NP_742887.1.
- Alpha-D-Ribose 1-phosphate <-> Alpha-D-Ribose 5-phosphate in the cytosol. Phosphopentomutase (EC 5.4.2, 5.4.2.2, 5.4.2.7), encoded by NP_743933.1.
- ATP + D-Ribose -> ADP + H+ + Alpha-D-Ribose 5-phosphate in the cytosol. Ribokinase (EC 2.7.1.15), encoded by NP_744606.1.
- 2-Oxoglutarate + O2 + Taurine -> Aminoacetaldehyde + CO2 + H+ + Sulfite + Succinate in the cytosol. Taurine dioxygenase (EC 1.14.11.17), encoded by NP_742338.1 or NP_742398.1 or NP_746577.1.
- H2O + Alpha,alpha'-Trehalose 6-phosphate -> D-Glucose 6-phosphate + D-Glucose in the cytosol. Trehalose-6-phosphate hydrolase (EC 3.2.1.93), encoded by NP_746186.1.
- Maltose + Maltotriose -> D-Glucose + Maltotetraose in the cytosol. Amylomaltase (maltotriose) (EC 2.4.1.25), encoded by NP_746178.1.
- Maltose + Maltotetraose -> D-Glucose + Maltopentaose in the cytosol. Amylomaltase (maltotetraose) (EC 2.4.1.25), encoded by NP_746178.1.
- Maltose + Maltopentaose -> D-Glucose + Maltohexaose in the cytosol. Amylomaltase (maltopentaose) (EC 2.4.1.25), encoded by NP_746178.1.
- Maltose + Maltohexaose -> D-Glucose + Maltoheptaose in the cytosol. Amylomaltase (maltohexaose) (EC 2.4.1.25), encoded by NP_746178.1.
- Maltoheptaose -> Maltopentaosyltrehalose in the cytosol. Maltooligosyltrehalose synthase (maltoheptaose), encoded by NP_746179.1.
- H2O + Maltopentaosyltrehalose -> Maltopentaose + Trehalose in the cytosol. Maltooligosyltrehalose trehalohydrolase (maltopentaosyltrehalose), encoded by NP_746177.1.
- Maltopentaose -> Maltotriosyltrehalose in the cytosol. Maltooligosyltrehalose synthase (maltopentaose), encoded by NP_746179.1.
- H2O + Maltotriosyltrehalose -> Maltotriose + Trehalose in the cytosol. Maltooligosyltrehalose trehalohydrolase (maltotriosyltrehalose), encoded by NP_746177.1.
- Trehalose <-> Maltose in the cytosol. Maltose trehalose isomerase (EC 5.4.99.16), encoded by NP_746185.1 or NP_746186.1.
- Maltohexaose -> Maltotetraosyltrehalose in the cytosol. Maltooligosyltrehalose synthase (maltohexaose), encoded by NP_746179.1.
- H2O + Maltotetraosyltrehalose -> Maltotetraose + Trehalose in the cytosol. Maltooligosyltrehalose trehalohydrolase (maltotetraosyltrehalose), encoded by NP_746177.1.
- Maltotetraose -> Maltosyltrehalose in the cytosol. Maltooligosyltrehalose synthase (maltotetraose), encoded by NP_746179.1.
- H2O + Maltosyltrehalose -> Maltose + Trehalose in the cytosol. Maltooligosyltrehalose trehalohydrolase (maltosyltrehalose), encoded by NP_746177.1.
- Gamma-glutamyl-gamma-butyraldehyde + H2O + NADP+ <-> Gamma-glutamyl-gamma aminobutyric acid + 2 H+ + NADPH in the cytosol. Gamma-glutamyl-gamma aminobutyric acid dehydrogenase (EC 1.2.1.-), encoded by NP_744100.1 or NP_745782.1.
- Gamma-glutamyl-gamma aminobutyric acid + H2O -> 4-Aminobutanoate + L-Glutamate in the cytosol. Gamma-glutamyl-gamma-aminobutyric acid hydrolase (EC 3.5.1.94), encoded by NP_747399.1.
- ATP + L-Glutamate + Putrescine -> ADP + Gamma-glutamyl-putrescine + H+ + Phosphate in the cytosol. Gamma glutamyl putrescine synthase (EC 6.3.1.11), encoded by NP_746513.1 or NP_747400.1.
- Gamma-glutamyl-putrescine + H2O + O2 -> Gamma-glutamyl-gamma-butyraldehyde + Hydrogen peroxide + Ammonium in the cytosol. Gamma glutamyl putrescine oxidase, encoded by NP_744596.1.

Genes: NP_743864.1, NP_746432.1, NP_744103.1, NP_744651.1, NP_743118.1, NP_743961.1, NP_744826.1, NP_743773.1, NP_744947.1, NP_744100.1, NP_742708.1, NP_744733.2, NP_744824.1, NP_744838.1, NP_745581.1, NP_745601.1, NP_745782.1, NP_747359.1, NP_744635.1, NP_747473.1, NP_746178.1, NP_743783.1, NP_743162.1, NP_742833.1, NP_744134.2, NP_744314.1, NP_744743.1, NP_745086.1, NP_745462.1, NP_745592.2, NP_745718.1, NP_744490.1, NP_742328.1, NP_745145.1, NP_742955.1, NP_746286.1, NP_745737.1, NP_747399.1, NP_744596.1, NP_746513.1, NP_747400.1, NP_746863.1, NP_743236.1, NP_745554.1, NP_743947.1, NP_746414.1, NP_742923.1, NP_744678.1, NP_746698.1, NP_743562.1, NP_744199.1, NP_742887.1, NP_744487.1, NP_743548.1, NP_743667.1, NP_744483.1, NP_744484.1, NP_744485.1, NP_746177.1, NP_746179.1, NP_746185.1, NP_746186.1, NP_747367.2, NP_745422.1, NP_742264.1, NP_742582.1, NP_744061.1, NP_743933.1, NP_745715.1, NP_747389.1, NP_742324.1, NP_744606.1, NP_745367.1, NP_742338.1, NP_742398.1, NP_746577.1, NP_743304.1, NP_746415.1, NP_742665.1, NP_743958.1, NP_745273.1